One subsystem of E. coli iJR904 (bioasp/meneco-pp), a genome-scale metabolic model of an organism or community that the file does not name: 15 reactions.
The model file names no subsystems; reactions are grouped by the subsystem or pathway that their identifiers have in BiGG, VMH, KEGG or MetaCyc, so a group may be only a fragment of its pathway.

1. Anthranilate synthase, EC 4.1.3.27
   Chorismate + gln-L → Pyruvate + H+ + glu-L + Anthranilate  (cytosol)

2. Acetyl-CoA:anthranilate acetyltransferase
   Acetyl-CoA + Anthranilate → N-Acetylanthranilate + Coenzyme A  (cytosol)

3. Tyrosine transaminase, EC 2.6.1.1, 2.6.1.5, 2.6.1.57
   2-Oxoglutarate + tyr-L ⇌ glu-L + 3-(4-Hydroxyphenyl)pyruvate  (cytosol)

4. Tryptophanase (L-tryptophan), EC 4.1.99.1
   H2O + trp-L ⇌ Pyruvate + Indole + Ammonium  (cytosol)

5. Tryptophan synthase (indole), EC 4.2.1.122, 4.2.1.20
   Indole + ser-L → trp-L + H2O  (cytosol)

6. 3-deoxy-D-arabino-heptulosonate 7-phosphate synthetase, EC 2.5.1.54
   D-Erythrose 4-phosphate + H2O + Phosphoenolpyruvate → Phosphate + 2-Dehydro-3-deoxy-D-arabino-heptonate 7-phosphate  (cytosol)

7. 3-dehydroquinate dehydratase, irreversible, EC 4.2.1.10
   3-Dehydroquinate → H2O + 3-Dehydroshikimate  (cytosol)

8. Prephenate dehydrogenase, EC 1.3.1.12
   Nicotinamide adenine dinucleotide + Prephenate → CO2 + Nicotinamide adenine dinucleotide - reduced + 3-(4-Hydroxyphenyl)pyruvate  (cytosol)

9. Prephenate dehydratase, EC 4.2.1.51, 4.2.1.91
   H+ + Prephenate → CO2 + Phenylpyruvate + H2O  (cytosol)

10. Phosphoribosylanthranilate isomerase (irreversible), EC 5.3.1.24
   N-(5-Phospho-D-ribosyl)anthranilate → 1-(2-Carboxyphenylamino)-1-deoxy-D-ribulose 5-phosphate  (cytosol)

11. Indole-3-glycerol-phosphate synthase, EC 4.1.1.48
   1-(2-Carboxyphenylamino)-1-deoxy-D-ribulose 5-phosphate + H+ → CO2 + C'-(3-Indolyl)-glycerol 3-phosphate + H2O  (cytosol)

12. Tryptophan synthase (indoleglycerol phosphate), EC 4.2.1.20
   C'-(3-Indolyl)-glycerol 3-phosphate + ser-L → trp-L + H2O + Glyceraldehyde 3-phosphate  (cytosol)

13. Tryptophan synthase (indoleglycerol phosphate), EC 4.1.2.8, 4.2.1.20
   C'-(3-Indolyl)-glycerol 3-phosphate → Indole + Glyceraldehyde 3-phosphate  (cytosol)

14. Shikimate kinase, EC 2.7.1.71
   ATP C10H12N5O13P3 + Shikimate → ADP C10H12N5O10P2 + H+ + Shikimate 5-phosphate  (cytosol)

15. 3-phosphoshikimate 1-carboxyvinyltransferase, EC 2.5.1.19
   Phosphoenolpyruvate + Shikimate 5-phosphate ⇌ Phosphate + 5-O-(1-Carboxyvinyl)-3-phosphoshikimate  (cytosol)

Subsystem: Tyrosine, Tryptophan, and Phenylalanine Metabolism